Cardiolipin Biosynthesis CL(a-13:0/i-15:0/i-16:0/17:0) (SMP0507968)

Organism: Mus musculus
Category: Metabolite Pathway / Metabolic

Description
Cardiolipin (CL) is an important component of the inner mitochondrial membrane where it constitutes about 20% of the total lipid composition. It is essential for the optimal function of numerous enzymes that are involved in mitochondrial energy metabolism (Wikipedia). Cardiolipin biosynthesis occurs mainly in the mitochondria, but there also exists an alternative synthesis route for CDP-diacylglycerol that takes place in the endoplasmic reticulum. This second route may supplement this pathway. All membrane-localized enzymes are coloured dark green in the image. First, dihydroxyacetone phosphate (or glycerone phosphate) from glycolysis is used by the cytosolic enzyme glycerol-3-phosphate dehydrogenase [NAD(+)] to synthesize sn-glycerol 3-phosphate. Second, the mitochondrial outer membrane enzyme glycerol-3-phosphate acyltransferase esterifies an acyl-group to the sn-1 position of sn-glycerol 3-phosphate to form 1-acyl-sn-glycerol 3-phosphate (lysophosphatidic acid or LPA). Third, the enzyme 1-acyl-sn-glycerol-3-phosphate acyltransferase converts LPA into phosphatidic acid (PA or 1,2-diacyl-sn-glycerol 3-phosphate) by esterifying an acyl-group to the sn-2 position of the glycerol backbone. PA is then transferred to the inner mitochondrial membrane to continue cardiolipin synthesis. Fourth, magnesium-dependent phosphatidate cytidylyltransferase catalyzes the conversion of PA into CDP-diacylglycerol. Fifth, CDP-diacylglycerol--glycerol-3-phosphate 3-phosphatidyltransferase synthesizes phosphatidylglycerophosphate (PGP). Sixth, phosphatidylglycerophosphatase and protein-tyrosine phosphatase dephosphorylates PGP to form phosphatidylglycerol (PG). Last, cardiolipin synthase catalyzes the synthesis of cardiolipin by transferring a phosphatidyl group from a second CDP-diacylglycerol to PG. It requires a divalent metal cation cofactor.

Reactions among these elements
1. Dihydroxyacetone phosphate + NADH => Glycerol 3-phosphate + NAD; catalyst: Glycerol-3-phosphate dehydrogenase [NAD(+)], cytoplasmic (Gpd1)
2. Anteisotridecanoyl-CoA + Glycerol 3-phosphate => Coenzyme A + LysoPA(a-13:0/0:0); catalyst: Glycerol-3-phosphate acyltransferase
3. LysoPA(a-13:0/0:0) + Isopentadecanoyl-CoA => PA(a-13:0/i-15:0) + Coenzyme A; catalyst: 1-Acyl-sn-glycerol-3-phosphate acyltransferase epsilon
4. Cytidine triphosphate + PA(a-13:0/i-15:0) => Pyrophosphate + CDP-DG(a-13:0/i-15:0); catalyst: Phosphatidate cytidylyltransferase 2
5. CDP-DG(a-13:0/i-15:0) + Glycerol 3-phosphate => PGP(a-13:0/i-15:0) + Cytidine monophosphate; catalyst: CDP-diacylglycerol--glycerol-3-phosphate 3-phosphatidyltransferase, mitochondrial

Proteins
Glycerol-3-phosphate dehydrogenase [NAD(+)], cytoplasmic (Gpd1, P13707); Glycerol-3-phosphate dehydrogenase [NAD(+)], cytoplasmic (Gpd1, Q5DTS5); 1-Acyl-sn-glycerol-3-phosphate acyltransferase epsilon (Agpat5, Q9D1E8); 1-acyl-sn-glycerol-3-phosphate acyltransferase epsilon (Agpat5, Q8CGN6); Phosphatidate cytidylyltransferase 2 (Cds2, Q99L43); Phosphatidate cytidylyltransferase 2 (Cds2, Q6NSU1); CDP-diacylglycerol--glycerol-3-phosphate 3-phosphatidyltransferase, mitochondrial (Pgs1, Q8BHF7); CDP-diacylglycerol--glycerol-3-phosphate 3-phosphatidyltransferase, mitochondrial (Pgs1, Q8R4R7); Phosphatidylglycerophosphatase and protein-tyrosine phosphatase 1 (Ptpmt1, Q66GT5); Phosphatidylglycerophosphatase and protein-tyrosine phosphatase 1 (Ptpmt1, Q9D622); Glycerol-3-phosphate acyltransferase; Cardiolipin synthase

Genes in the diagram
Gpam, Crls1

Metabolites
Anteisotridecanoyl-CoA; CDP-DG(a-13:0/i-15:0); Coenzyme A; Cytidine monophosphate; Cytidine triphosphate; Dihydroxyacetone phosphate; Glycerol 3-phosphate; Hydrogen Ion; Isopentadecanoyl-CoA; LysoPA(a-13:0/0:0); NAD; NADH; PA(a-13:0/i-15:0); PG(16:0/16:0); PGP(a-13:0/i-15:0); Phosphate; Pyrophosphate; Water

References
PMID 3027100, PMID 3755721, PMID 3015943, PMID 1721057, PMID 16682971, PMID 16141072